One subsystem of 673.18 (emmamglass/ProbioticsAndWomensHealth), a genome-scale metabolic model of Grimontia hollisae: 21 reactions and 32 genes.
The model file names no subsystems; reactions are grouped by the subsystem or pathway that their identifiers have in BiGG, VMH, KEGG or MetaCyc, so a group may be only a fragment of its pathway.
Identifiers like gho:AL542_12735 are KEGG genes, often of other species, which seem to stand in for this genome's matching genes.

reaction | equation | compartment | EC | gene rule | PMID
Phosphoglucomutase | Ribose 1-phosphate <-> alpha-D-Ribose 5-phosphate | cytosol | 5.4.2.2, 5.4.2.7 | gho:AL542_12735 or ppd:Ppro_2017 or gho:AL542_04495 or stur:STURON_00823 | -
Transketolase | D-Xylulose5-phosphate + alpha-D-Ribose 5-phosphate <-> Glyceraldehyde3-phosphate + Sedoheptulose7-phosphate | cytosol | 2.2.1.1 | gho:AL542_16835 or gho:AL542_07010 or apv:Apar_0129 or gho:AL542_01075 | -
Transaldolase | Glyceraldehyde3-phosphate + Sedoheptulose7-phosphate <-> D-fructose-6-phosphate + D-Erythrose4-phosphate | cytosol | 2.2.1.2 | gho:AL542_01080 | -
D-Fructose 6-phosphate:D-glyceraldehyde-3-phosphate glycolaldehyde transferase | D-Xylulose5-phosphate + D-Erythrose4-phosphate <-> 6-O-phosphonato-beta-D-fructofuranose + Glyceraldehyde3-phosphate | cytosol | 2.2.1.1 | gho:AL542_16835 or gho:AL542_07010 or apv:Apar_0129 or gho:AL542_01075 | -
2-Dehydro-3-Deoxy-D-Gluconate-6-Phosphate D-Glyceraldehyde-3-Phosphate-Lyase | 2-Keto-3-deoxy-6-phosphogluconate <-> Pyruvate + Glyceraldehyde3-phosphate | cytosol | 4.1.2.-, 4.1.2.14 | gho:AL542_08800 | -
2-Deoxy-D-Ribose-5-Phosphate Acetaldehyde-Lyase (D-Glyceraldehyde-3-Phosphate-Forming) | deoxyribose-5-phosphate <-> Acetaldehyde + Glyceraldehyde3-phosphate | cytosol | 4.1.2.4 | tid:Thein_0176 or gho:AL542_12725 | -
2-Deoxy-D-ribose 1-phosphate 1,5-phosphomutase | deoxyribose-1-phosphate <-> deoxyribose-5-phosphate | cytosol | 5.4.2.7 | gho:AL542_12735 | -
Deoxyribokinase | ADP + H+ + deoxyribose-5-phosphate <-> Thyminose + ATP | cytosol | 2.7.1.15 | gap:GAPWK_2309 or pvg:CRN77_11395 or mbj:KQ51_01759 or gho:AL542_02360 | -
Ribokinase | D-Ribose + ATP <-> ADP + ribose-5-phosphate + H+ | cytosol | 2.7.1.15 | gap:GAPWK_2309 or pvg:CRN77_11395 or mbj:KQ51_01759 or gho:AL542_02360 | -
5-phosphoribose pyrophosphorylase | ATP + ribose-5-phosphate <-> AMP + H+ + PRPP | cytosol | 2.7.6.1 | gho:AL542_13485 | -
ATP:ribose-1,5-bisphosphate phosphotransferase | Ribose 1,5-bisphosphate + ATP + H+ <-> ADP + PRPP | cytosol | 2.7.4.23 | gho:AL542_01235 | -
5-phosphoribose isomerase | ribose-5-phosphate <-> D-Ribulose5-phosphate | cytosol | 5.3.1.6 | hor:Hore_17930 or gho:AL542_06815 | -
Phosphogluconate Dehydrogenase (Decarboxylating) | 6-Phospho-D-gluconate + NADP <-> D-Ribulose5-phosphate + NADPH + CO2 | cytosol | 1.1.1.351, 1.1.1.44 | mkr:MKOR_00050 or snu:SPNA45_01674 or gho:AL542_15210 | -
Erythrose-4-Phosphate Epimerase | D-Ribulose5-phosphate <-> D-Xylulose5-phosphate | cytosol | 5.1.3.1 | gho:AL542_08355 | -
ATP:(R)-glycerate 2-phosphotransferase | Glycerate + ATP <-> ADP + H+ + 2-Phospho-D-glycerate | cytosol | 2.7.1.-, 2.7.1.165, 2.7.1.31 | gho:AL542_07335 | -
6-phosphoglucose dehydrogenase | NADP + beta-D-Glucose 6-phosphate <-> NADPH + H+ + 6-phospho-D-glucono-1-5-lactone | cytosol | 1.1.1.49 | gho:AL542_15220 | -
6-Phosphogluconolactonase | 6-phospho-D-glucono-1-5-lactone + H2O <-> H+ + 6-Phospho-D-gluconate | cytosol | 3.1.1.31 | gho:AL542_15215 | -
Gluconokinase | ATP + GLCN <-> ADP + H+ + 6-Phospho-D-gluconate | cytosol | 2.7.1.12 | pmk:MDS_2677 or gho:AL542_08790 | -
6-Phospho-D-gluconate hydro-lyase(2-dehydro-3-deoxy-6-phospho-D-gluconate-forming) | 6-Phospho-D-gluconate -> 2-Dehydro-3-deoxy-D-galactonate 6-phosphate + H2O | cytosol | 4.2.1.12 | gho:AL542_08785 | -
D-glucose:ubiquinone oxidoreductase | Q + ALPHA-D-GLUCOSE <-> Gluconolactone + QH2 | cytosol | 1.1.5.2 | hma:pNG7073 | -
D-Glucono-1,5-lactone lactonohydrolase | Gluconolactone + H2O <-> GLCN + H+ | cytosol | 3.1.1.17 | psl:Psta_4204 | -

Subsystem: Pentose phosphate pathway